# Metabolic pathways - Mycolicibacterium brumae (part 1 of 5)
KEGG pathway mbrm01100
Organism: Mycolicibacterium brumae (Prokaryotes > Bacteria > Actinomycetota > Mycolicibacterium)
Projected from a reference pathway through KEGG orthologs, so not all of it need apply to this organism.
Only part of this genome's gene assignments is listed here.
Class: Pathway map

[Valine/isoleucine biosynthesis, pyruvate => valine / 2-oxobutanoate => isoleucine (module M00019, complete in this genome)]
1. Pyruvate <=> (S)-2-Acetolactate. (S)-2-Acetolactate + CO2 <=> 2 Pyruvate (R00226, EC 2.2.1.6). Catalysed by acetolactate synthase I/II/III large subunit: L2Z93_000395, L2Z93_001077, L2Z93_002852, L2Z93_003524; acetolactate synthase I/III small subunit: ilvN (L2Z93_001078).
2. (S)-2-Acetolactate <=> 3-Hydroxy-3-methyl-2-oxobutanoic acid (R05071, EC 1.1.1.86). Catalysed by ketol-acid reductoisomerase: ilvC (L2Z93_001079).
3. 3-Hydroxy-3-methyl-2-oxobutanoic acid => (R)-2,3-Dihydroxy-3-methylbutanoate. (R)-2,3-Dihydroxy-3-methylbutanoate + NADP+ <=> 3-Hydroxy-3-methyl-2-oxobutanoic acid + NADPH + H+ (R04440, EC 1.1.1.86). Catalysed by ketol-acid reductoisomerase: ilvC.
  Alternative to steps 2-3: (S)-2-Acetolactate => (R)-2,3-Dihydroxy-3-methylbutanoate. (R)-2,3-Dihydroxy-3-methylbutanoate + NADP+ <=> (S)-2-Acetolactate + NADPH + H+ (R04439, EC 1.1.1.86). Catalysed by ketol-acid reductoisomerase: ilvC.
4. (R)-2,3-Dihydroxy-3-methylbutanoate <=> 3-Methyl-2-oxobutanoic acid. (R)-2,3-Dihydroxy-3-methylbutanoate <=> 3-Methyl-2-oxobutanoic acid + H2O (R04441, EC 4.2.1.9). Catalysed by dihydroxy-acid dehydratase: ilvD (L2Z93_003648).
5. 3-Methyl-2-oxobutanoic acid <=> L-Valine. L-Valine + 2-Oxoglutarate <=> 3-Methyl-2-oxobutanoic acid + L-Glutamate (R01214, EC 2.6.1.42). Catalysed by branched-chain amino acid aminotransferase: L2Z93_001391.
6. New starting compound: 2-Oxobutanoate <=> (S)-2-Aceto-2-hydroxybutanoate. Pyruvate + 2-Oxobutanoate <=> (S)-2-Aceto-2-hydroxybutanoate + CO2 (R08648, EC 2.2.1.6). Catalysed by acetolactate synthase I/II/III large subunit: L2Z93_000395, L2Z93_001077, L2Z93_002852, L2Z93_003524; acetolactate synthase I/III small subunit: ilvN.
7. (S)-2-Aceto-2-hydroxybutanoate <=> (R)-3-Hydroxy-3-methyl-2-oxopentanoate (R05069, EC 1.1.1.86). Catalysed by ketol-acid reductoisomerase: ilvC.
8. (R)-3-Hydroxy-3-methyl-2-oxopentanoate => (R)-2,3-Dihydroxy-3-methylpentanoate. (R)-2,3-Dihydroxy-3-methylpentanoate + NADP+ <=> (R)-3-Hydroxy-3-methyl-2-oxopentanoate + NADPH + H+ (R05068, EC 1.1.1.86). Catalysed by ketol-acid reductoisomerase: ilvC.
9. (R)-2,3-Dihydroxy-3-methylpentanoate <=> (S)-3-Methyl-2-oxopentanoic acid. (R)-2,3-Dihydroxy-3-methylpentanoate <=> (S)-3-Methyl-2-oxopentanoic acid + H2O (R05070, EC 4.2.1.9). Catalysed by dihydroxy-acid dehydratase: ilvD.
10. (S)-3-Methyl-2-oxopentanoic acid <=> L-Isoleucine. L-Isoleucine + 2-Oxoglutarate <=> (S)-3-Methyl-2-oxopentanoic acid + L-Glutamate (R02199, EC 2.6.1.42). Catalysed by branched-chain amino acid aminotransferase: L2Z93_001391.

[De novo purine biosynthesis, PRPP + glutamine => IMP (module M00048, complete in this genome)]
1. 5-Phospho-alpha-D-ribose 1-diphosphate + L-Glutamine <=> 5-Phosphoribosylamine. 5-Phosphoribosylamine + Diphosphate + L-Glutamate <=> L-Glutamine + 5-Phospho-alpha-D-ribose 1-diphosphate + H2O (R01072, EC 2.4.2.14). Catalysed by amidophosphoribosyltransferase: purF (L2Z93_000438).
2. 5-Phosphoribosylamine <=> 5'-Phosphoribosylglycinamide. ATP + 5-Phosphoribosylamine + Glycine <=> ADP + Orthophosphate + 5'-Phosphoribosylglycinamide (R04144, EC 6.3.4.13). Catalysed by phosphoribosylamine---glycine ligase: purD (L2Z93_000410).
3. 5'-Phosphoribosylglycinamide <=> 5'-Phosphoribosyl-N-formylglycinamide. 10-Formyltetrahydrofolate + 5'-Phosphoribosylglycinamide <=> Tetrahydrofolate + 5'-Phosphoribosyl-N-formylglycinamide (R04325, EC 2.1.2.2). Catalysed by phosphoribosylglycinamide formyltransferase 1: purN (L2Z93_000673). Alternatively: Formate + ATP + 5'-Phosphoribosylglycinamide <=> ADP + Orthophosphate + 5'-Phosphoribosyl-N-formylglycinamide (R06974, EC 6.3.1.21). Catalysed by phosphoribosylglycinamide formyltransferase 2: purT (L2Z93_000783), purT (L2Z93_003494).
4. 5'-Phosphoribosyl-N-formylglycinamide <=> 2-(Formamido)-N1-(5'-phosphoribosyl)acetamidine. ATP + 5'-Phosphoribosyl-N-formylglycinamide + L-Glutamine + H2O <=> ADP + Orthophosphate + 2-(Formamido)-N1-(5'-phosphoribosyl)acetamidine + L-Glutamate (R04463, EC 6.3.5.3). Catalysed by phosphoribosylformylglycinamidine synthase subunit PurS: purS (L2Z93_000427); phosphoribosylformylglycinamidine synthase subunit PurQ / glutaminase: purQ (L2Z93_000428); phosphoribosylformylglycinamidine synthase subunit PurL: purL (L2Z93_000435).
5. 2-(Formamido)-N1-(5'-phosphoribosyl)acetamidine <=> Aminoimidazole ribotide. ATP + 2-(Formamido)-N1-(5'-phosphoribosyl)acetamidine <=> ADP + Orthophosphate + Aminoimidazole ribotide (R04208, EC 6.3.3.1). Catalysed by phosphoribosylformylglycinamidine cyclo-ligase: purM (L2Z93_000439).
6. Aminoimidazole ribotide <=> 5-Carboxyamino-1-(5-phospho-D-ribosyl)imidazole. Reaction R07404.
7. 5-Carboxyamino-1-(5-phospho-D-ribosyl)imidazole <=> 1-(5-Phospho-D-ribosyl)-5-amino-4-imidazolecarboxylate (R07405, EC 5.4.99.18). Catalysed by 5-(carboxyamino)imidazole ribonucleotide mutase: purE (L2Z93_003017).
8. 1-(5-Phospho-D-ribosyl)-5-amino-4-imidazolecarboxylate <=> 1-(5'-Phosphoribosyl)-5-amino-4-(N-succinocarboxamide)-imidazole. Reaction R04591.
9. 1-(5'-Phosphoribosyl)-5-amino-4-(N-succinocarboxamide)-imidazole <=> 1-(5'-Phosphoribosyl)-5-amino-4-imidazolecarboxamide. 1-(5'-Phosphoribosyl)-5-amino-4-(N-succinocarboxamide)-imidazole <=> Fumarate + 1-(5'-Phosphoribosyl)-5-amino-4-imidazolecarboxamide (R04559, EC 4.3.2.2). Catalysed by adenylosuccinate lyase: purB (L2Z93_000415).
10. 1-(5'-Phosphoribosyl)-5-amino-4-imidazolecarboxamide <=> 1-(5'-Phosphoribosyl)-5-formamido-4-imidazolecarboxamide. 10-Formyltetrahydrofolate + 1-(5'-Phosphoribosyl)-5-amino-4-imidazolecarboxamide <=> Tetrahydrofolate + 1-(5'-Phosphoribosyl)-5-formamido-4-imidazolecarboxamide (R04560, EC 2.1.2.3). Catalysed by phosphoribosylaminoimidazolecarboxamide formyltransferase / IMP cyclohydrolase: purH (L2Z93_000674).
11. 1-(5'-Phosphoribosyl)-5-formamido-4-imidazolecarboxamide <=> IMP. IMP + H2O <=> 1-(5'-Phosphoribosyl)-5-formamido-4-imidazolecarboxamide (R01127, EC 3.5.4.10). Catalysed by phosphoribosylaminoimidazolecarboxamide formyltransferase / IMP cyclohydrolase: purH.

[Glycolysis (Embden-Meyerhof pathway), glucose => pyruvate (module M00001, complete in this genome)]
1. alpha-D-Glucose <=> alpha-D-Glucose 6-phosphate. ATP + alpha-D-Glucose <=> ADP + alpha-D-Glucose 6-phosphate (R01786, EC 2.7.1.2). Catalysed by glucokinase: L2Z93_003282. Alternatively: Polyphosphate + alpha-D-Glucose <=> Polyphosphate + alpha-D-Glucose 6-phosphate (R02189, EC 2.7.1.63). Catalysed by polyphosphate glucokinase: L2Z93_002312.
2. alpha-D-Glucose 6-phosphate <=> D-Fructose 6-phosphate (R13199, EC 5.3.1.9). Catalysed by glucose-6-phosphate isomerase: pgi (L2Z93_000661).
3. D-Fructose 6-phosphate <=> D-Fructose 1,6-bisphosphate. ATP + D-Fructose 6-phosphate <=> ADP + D-Fructose 1,6-bisphosphate (R00756, EC 2.7.1.11). Catalysed by 6-phosphofructokinase 1: L2Z93_001873.
4. D-Fructose 1,6-bisphosphate <=> Glycerone phosphate + D-Glyceraldehyde 3-phosphate (R01068, EC 4.1.2.13). Catalysed by fructose-bisphosphate aldolase, class II: fbaA (L2Z93_003502).
5. Glycerone phosphate <=> D-Glyceraldehyde 3-phosphate. D-Glyceraldehyde 3-phosphate <=> Glycerone phosphate (R01015, EC 5.3.1.1). Catalysed by triosephosphate isomerase (TIM): tpiA (L2Z93_002160).
6. D-Glyceraldehyde 3-phosphate <=> 3-Phospho-D-glyceroyl phosphate. D-Glyceraldehyde 3-phosphate + Orthophosphate + NAD+ <=> 3-Phospho-D-glyceroyl phosphate + NADH + H+ (R01061, EC 1.2.1.12). Catalysed by glyceraldehyde 3-phosphate dehydrogenase (phosphorylating): gap (L2Z93_002162).
7. 3-Phospho-D-glyceroyl phosphate <=> 3-Phospho-D-glycerate. ATP + 3-Phospho-D-glycerate <=> ADP + 3-Phospho-D-glyceroyl phosphate (R01512, EC 2.7.2.3). Catalysed by phosphoglycerate kinase: L2Z93_002161.
8. 3-Phospho-D-glycerate <=> 2-Phospho-D-glycerate. 2-Phospho-D-glycerate <=> 3-Phospho-D-glycerate (R01518, EC 5.4.2.11). Catalysed by 2,3-bisphosphoglycerate-dependent phosphoglycerate mutase: L2Z93_003390.
9. 2-Phospho-D-glycerate <=> Phosphoenolpyruvate. 2-Phospho-D-glycerate <=> Phosphoenolpyruvate + H2O (R00658, EC 4.2.1.11). Catalysed by enolase 1/2/3: eno (L2Z93_000753).
10. Phosphoenolpyruvate <=> Pyruvate. Reaction R00200.

[Histidine biosynthesis, PRPP => histidine (module M00026, complete in this genome)]
1. 5-Phospho-alpha-D-ribose 1-diphosphate <=> 1-(5-Phospho-D-ribosyl)-ATP. 1-(5-Phospho-D-ribosyl)-ATP + Diphosphate <=> ATP + 5-Phospho-alpha-D-ribose 1-diphosphate (R01071, EC 2.4.2.17). Catalysed by ATP phosphoribosyltransferase: hisG (L2Z93_001549).
2. 1-(5-Phospho-D-ribosyl)-ATP <=> Phosphoribosyl-AMP. Reaction R04035.
3. Phosphoribosyl-AMP <=> 5-(5-Phospho-D-ribosylaminoformimino)-1-(5-phosphoribosyl)-imidazole-4-carboxamide. Phosphoribosyl-AMP + H2O <=> 5-(5-Phospho-D-ribosylaminoformimino)-1-(5-phosphoribosyl)-imidazole-4-carboxamide (R04037, EC 3.5.4.19). Catalysed by phosphoribosyl-AMP cyclohydrolase: hisI (L2Z93_002048).
4. 5-(5-Phospho-D-ribosylaminoformimino)-1-(5-phosphoribosyl)-imidazole-4-carboxamide <=> N-(5'-Phospho-D-1'-ribulosylformimino)-5-amino-1-(5''-phospho-D-ribosyl)-4-imidazolecarboxamide (R04640, EC 5.3.1.16). Catalysed by phosphoribosyl isomerase A: priA (L2Z93_002051).
5. N-(5'-Phospho-D-1'-ribulosylformimino)-5-amino-1-(5''-phospho-D-ribosyl)-4-imidazolecarboxamide <=> D-erythro-1-(Imidazol-4-yl)glycerol 3-phosphate. N-(5'-Phospho-D-1'-ribulosylformimino)-5-amino-1-(5''-phospho-D-ribosyl)-4-imidazolecarboxamide + L-Glutamine <=> D-erythro-1-(Imidazol-4-yl)glycerol 3-phosphate + 1-(5'-Phosphoribosyl)-5-amino-4-imidazolecarboxamide + L-Glutamate (R04558, EC 4.3.2.10). Catalysed by imidazole glycerol-phosphate synthase subunit HisF: hisF (L2Z93_002049); imidazole glycerol-phosphate synthase subunit HisH: hisH (L2Z93_002052).
6. D-erythro-1-(Imidazol-4-yl)glycerol 3-phosphate <=> 3-(Imidazol-4-yl)-2-oxopropyl phosphate. D-erythro-1-(Imidazol-4-yl)glycerol 3-phosphate <=> 3-(Imidazol-4-yl)-2-oxopropyl phosphate + H2O (R03457, EC 4.2.1.19). Catalysed by imidazoleglycerol-phosphate dehydratase: hisB (L2Z93_002053).
7. 3-(Imidazol-4-yl)-2-oxopropyl phosphate <=> L-Histidinol phosphate. L-Histidinol phosphate + 2-Oxoglutarate <=> 3-(Imidazol-4-yl)-2-oxopropyl phosphate + L-Glutamate (R03243, EC 2.6.1.9). Catalysed by histidinol-phosphate aminotransferase: L2Z93_000131, L2Z93_002054.
8. L-Histidinol phosphate <=> L-Histidinol. L-Histidinol phosphate + H2O <=> L-Histidinol + Orthophosphate (R03013, EC 3.1.3.15). Catalysed by histidinol-phosphatase: hisN (L2Z93_002741).
9. L-Histidinol <=> L-Histidinal. L-Histidinol + NAD+ <=> L-Histidinal + NADH + H+ (R03012, EC 1.1.1.23). Catalysed by histidinol dehydrogenase: hisD (L2Z93_002055).
10. L-Histidinal <=> L-Histidine. L-Histidinal + H2O + NAD+ <=> L-Histidine + NADH + H+ (R01163, EC 1.1.1.23). Catalysed by histidinol dehydrogenase: hisD.

[Gluconeogenesis, oxaloacetate => fructose-6P (module M00003, complete in this genome)]
1. Oxaloacetate <=> Phosphoenolpyruvate. GTP + Oxaloacetate <=> GDP + Phosphoenolpyruvate + CO2 (R00431, EC 4.1.1.32). Catalysed by phosphoenolpyruvate carboxykinase (GTP): L2Z93_003629. Alternatively: ITP + Oxaloacetate <=> IDP + Phosphoenolpyruvate + CO2 (R00726, EC 4.1.1.32). Catalysed by phosphoenolpyruvate carboxykinase (GTP): L2Z93_003629.
2. Phosphoenolpyruvate <=> 2-Phospho-D-glycerate. Reaction R00658 (eno), as in step 9 of module M00001.
3. 2-Phospho-D-glycerate <=> 3-Phospho-D-glycerate. Reaction R01518 (L2Z93_003390), as in step 8 of module M00001.
4. 3-Phospho-D-glycerate <=> 3-Phospho-D-glyceroyl phosphate. Reaction R01512 (L2Z93_002161), as in step 7 of module M00001.
5. 3-Phospho-D-glyceroyl phosphate <=> D-Glyceraldehyde 3-phosphate. Reaction R01061 (gap), as in step 6 of module M00001.
6. D-Glyceraldehyde 3-phosphate <=> Glycerone phosphate. Reaction R01015 (tpiA), as in step 5 of module M00001.
7. Glycerone phosphate + D-Glyceraldehyde 3-phosphate <=> D-Fructose 1,6-bisphosphate. Reaction R01068 (fbaA), as in step 4 of module M00001.
8. D-Fructose 1,6-bisphosphate <=> D-Fructose 6-phosphate. D-Fructose 1,6-bisphosphate + H2O <=> D-Fructose 6-phosphate + Orthophosphate (R00762, EC 3.1.3.11). Catalysed by fructose-1,6-bisphosphatase II: glpX (L2Z93_000811).

[Lysine biosynthesis, succinyl-DAP pathway, aspartate => lysine (module M00016, complete in this genome)]
1. L-Aspartate <=> 4-Phospho-L-aspartate. Reaction R00480.
2. 4-Phospho-L-aspartate <=> L-Aspartate 4-semialdehyde. L-Aspartate 4-semialdehyde + Orthophosphate + NADP+ <=> 4-Phospho-L-aspartate + NADPH + H+ (R02291, EC 1.2.1.11). Catalysed by aspartate-semialdehyde dehydrogenase: L2Z93_000230.
3. L-Aspartate 4-semialdehyde <=> (2S,4S)-4-Hydroxy-2,3,4,5-tetrahydrodipicolinate. L-Aspartate 4-semialdehyde + Pyruvate <=> (2S,4S)-4-Hydroxy-2,3,4,5-tetrahydrodipicolinate + H2O (R10147, EC 4.3.3.7). Catalysed by 4-hydroxy-tetrahydrodipicolinate synthase: L2Z93_000456.
4. (2S,4S)-4-Hydroxy-2,3,4,5-tetrahydrodipicolinate <=> 2,3,4,5-Tetrahydrodipicolinate. 2,3,4,5-Tetrahydrodipicolinate + NAD+ + H2O <=> (2S,4S)-4-Hydroxy-2,3,4,5-tetrahydrodipicolinate + NADH + H+ (R04198, EC 1.17.1.8). Catalysed by 4-hydroxy-tetrahydrodipicolinate reductase: dapB (L2Z93_002392). Alternatively: 2,3,4,5-Tetrahydrodipicolinate + NADP+ + H2O <=> (2S,4S)-4-Hydroxy-2,3,4,5-tetrahydrodipicolinate + NADPH + H+ (R04199, EC 1.17.1.8). Catalysed by 4-hydroxy-tetrahydrodipicolinate reductase: dapB.
5. 2,3,4,5-Tetrahydrodipicolinate <=> N-Succinyl-2-L-amino-6-oxoheptanedioate. Succinyl-CoA + 2,3,4,5-Tetrahydrodipicolinate + H2O <=> CoA + N-Succinyl-2-L-amino-6-oxoheptanedioate (R04365, EC 2.3.1.117). Catalysed by 2,3,4,5-tetrahydropyridine-2,6-dicarboxylate N-succinyltransferase: dapD (L2Z93_000886).
6. N-Succinyl-2-L-amino-6-oxoheptanedioate <=> N-Succinyl-LL-2,6-diaminoheptanedioate. N-Succinyl-LL-2,6-diaminoheptanedioate + 2-Oxoglutarate <=> N-Succinyl-2-L-amino-6-oxoheptanedioate + L-Glutamate (R04475, EC 2.6.1.17). Catalysed by acetylornithine/N-succinyldiaminopimelate aminotransferase: L2Z93_001955; N-succinyldiaminopimelate aminotransferase: L2Z93_000589.
7. N-Succinyl-LL-2,6-diaminoheptanedioate <=> LL-2,6-Diaminoheptanedioate. N-Succinyl-LL-2,6-diaminoheptanedioate + H2O <=> Succinate + LL-2,6-Diaminoheptanedioate (R02734, EC 3.5.1.18). Catalysed by succinyl-diaminopimelate desuccinylase: dapE (L2Z93_000887).
8. LL-2,6-Diaminoheptanedioate <=> meso-2,6-Diaminoheptanedioate (R02735, EC 5.1.1.7). Catalysed by diaminopimelate epimerase: dapF (L2Z93_002348).
9. meso-2,6-Diaminoheptanedioate <=> L-Lysine. meso-2,6-Diaminoheptanedioate <=> L-Lysine + CO2 (R00451, EC 4.1.1.20). Catalysed by diaminopimelate decarboxylase: lysA (L2Z93_000990).

[Deoxyribonucleotide biosynthesis, ADP/GDP/CDP/UDP => dATP/dGTP/dCTP/dUTP (module M00053, complete in this genome)]
1. ADP <=> dADP. dADP + Thioredoxin disulfide + H2O <=> Thioredoxin + ADP (R02017, EC 1.17.4.1). Catalysed by ribonucleoside-diphosphate reductase alpha chain: nrdE (L2Z93_002666); ribonucleoside-diphosphate reductase beta chain: nrdF (L2Z93_002650).
2. dADP <=> dATP. ATP + dADP <=> ADP + dATP (R01137, EC 2.7.4.6). Catalysed by nucleoside-diphosphate kinase: ndk (L2Z93_002474).
3. New starting compound: GDP <=> dGDP. dGDP + Thioredoxin disulfide + H2O <=> GDP + Thioredoxin (R02019, EC 1.17.4.1). Catalysed by ribonucleoside-diphosphate reductase alpha chain: nrdE; ribonucleoside-diphosphate reductase beta chain: nrdF.
4. dGDP <=> dGTP. ATP + dGDP <=> ADP + dGTP (R01857, EC 2.7.4.6). Catalysed by nucleoside-diphosphate kinase: ndk.
5. New starting compound: CDP <=> dCDP. dCDP + Thioredoxin disulfide + H2O <=> Thioredoxin + CDP (R02024, EC 1.17.4.1). Catalysed by ribonucleoside-diphosphate reductase alpha chain: nrdE; ribonucleoside-diphosphate reductase beta chain: nrdF.
6. dCDP <=> dCTP. ATP + dCDP <=> ADP + dCTP (R02326, EC 2.7.4.6). Catalysed by nucleoside-diphosphate kinase: ndk.
7. New starting compound: UDP <=> dUDP. dUDP + Thioredoxin disulfide + H2O <=> Thioredoxin + UDP (R02018, EC 1.17.4.1). Catalysed by ribonucleoside-diphosphate reductase alpha chain: nrdE; ribonucleoside-diphosphate reductase beta chain: nrdF.
8. dUDP <=> dUTP. ATP + dUDP <=> ADP + dUTP (R02331, EC 2.7.4.6). Catalysed by nucleoside-diphosphate kinase: ndk.

[Ornithine-ammonia cycle (module M00978, complete in this genome)]
1. Ammonia <=> L-Glutamine. ATP + L-Glutamate + Ammonia <=> ADP + Orthophosphate + L-Glutamine (R00253, EC 6.3.1.2). Catalysed by glutamine synthetase: glnA (L2Z93_001369), glnA (L2Z93_001381), L2Z93_002531.
2. L-Glutamine <=> Carbamoyl phosphate. 2 ATP + L-Glutamine + HCO3- + H2O <=> 2 ADP + Orthophosphate + L-Glutamate + Carbamoyl phosphate (R00575, EC 6.3.5.5). Catalysed by carbamoyl-phosphate synthase large subunit: carB (L2Z93_002197); carbamoyl-phosphate synthase small subunit: carA (L2Z93_002198).
3. Carbamoyl phosphate <=> L-Citrulline. Carbamoyl phosphate + L-Ornithine <=> Orthophosphate + L-Citrulline (R01398, EC 2.1.3.3). Catalysed by ornithine carbamoyltransferase: L2Z93_001302, argF (L2Z93_001954).
4. L-Citrulline <=> N-(L-Arginino)succinate. ATP + L-Citrulline + L-Aspartate <=> AMP + Diphosphate + N-(L-Arginino)succinate (R01954, EC 6.3.4.5). Catalysed by argininosuccinate synthase: L2Z93_001952.
5. N-(L-Arginino)succinate <=> L-Arginine. N-(L-Arginino)succinate <=> Fumarate + L-Arginine (R01086, EC 4.3.2.1). Catalysed by argininosuccinate lyase: argH (L2Z93_001951).
6. L-Arginine <=> CO2 + Ammonia. L-Arginine + 2 H2O <=> L-Ornithine + CO2 + 2 Ammonia (R13308, EC 3.5.3.27). Catalysed by arginine dihydrolase: L2Z93_003257.

[Mycolic acid biosynthesis, meromycolic acid + alpha-carboxyacyl-CoA + trehalose => TMM => TDM/mAGP/GMM (module M00887, complete in this genome)]
1. Very-long-chain acyl-CoA <=> Very-long-chain alpha-carboxyacyl-CoA. ATP + Very-long-chain acyl-CoA + HCO3- <=> ADP + Orthophosphate + Very-long-chain alpha-carboxyacyl-CoA (R13256, EC 6.4.1.-). Catalysed by acetyl-CoA/propionyl-CoA/long-chain acyl-CoA carboxylase, biotin carboxylase, biotin carboxyl carrier protein: L2Z93_003026.
2. New starting compound: Meromycolic acid <=> Meromycoloyl-[acp Pks13]. ATP + Meromycolic acid + Acyl-carrier protein <=> AMP + Diphosphate + Meromycoloyl-[acp Pks13] (R13274, EC 6.2.1.-). Catalysed by fatty acyl-AMP ligase FadD32: fadD32 (L2Z93_000090).
3. Meromycoloyl-[acp Pks13] + Very-long-chain alpha-carboxyacyl-CoA + alpha,alpha-Trehalose <=> Trehalose mycolic-beta-ketoester. Meromycoloyl-[acp] + Very-long-chain alpha-carboxyacyl-CoA + alpha,alpha-Trehalose <=> Trehalose mycolic-beta-ketoester + CoA + CO2 + Acyl-carrier protein (R13275). Catalysed by polyketide synthase 13: pks13 (L2Z93_000091).
4. Trehalose mycolic-beta-ketoester <=> Trehalose monomycolate. Trehalose monomycolate + NADP+ <=> Trehalose mycolic-beta-ketoester + NADPH + H+ (R13276). Catalysed by mycolic acid reductase: cmrA (L2Z93_002584).
5. Trehalose monomycolate <=> Trehalose dimycolate. 2 Trehalose monomycolate <=> alpha,alpha-Trehalose + Trehalose dimycolate (R13277, EC 2.3.1.122). Catalysed by diacylglycerol O-acyltransferase / trehalose O-mycolyltransferase / mycolyltransferase Ag85: L2Z93_001300.
6. From the product of step 4: Trehalose monomycolate <=> mAGP. Trehalose monomycolate + AGP <=> alpha,alpha-Trehalose + mAGP (R13278, EC 2.3.1.-). Catalysed by diacylglycerol O-acyltransferase / trehalose O-mycolyltransferase / mycolyltransferase Ag85: L2Z93_001300.
7. From the product of step 4: Trehalose monomycolate + D-Glucose <=> Glucose monomycolate. Trehalose monomycolate + D-Glucose <=> alpha,alpha-Trehalose + Glucose monomycolate (R13280, EC 2.3.1.-). Catalysed by diacylglycerol O-acyltransferase / trehalose O-mycolyltransferase / mycolyltransferase Ag85: L2Z93_001300.

[Shikimate pathway, phosphoenolpyruvate + erythrose-4P => chorismate (module M00022, complete in this genome)]
1. Phosphoenolpyruvate + D-Erythrose 4-phosphate <=> 2-Dehydro-3-deoxy-D-arabino-heptonate 7-phosphate. Phosphoenolpyruvate + D-Erythrose 4-phosphate + H2O <=> 2-Dehydro-3-deoxy-D-arabino-heptonate 7-phosphate + Orthophosphate (R01826, EC 2.5.1.54). Catalysed by 3-deoxy-7-phosphoheptulonate synthase: L2Z93_001436.
2. 2-Dehydro-3-deoxy-D-arabino-heptonate 7-phosphate <=> 3-Dehydroquinate. 2-Dehydro-3-deoxy-D-arabino-heptonate 7-phosphate <=> 3-Dehydroquinate + Orthophosphate (R03083, EC 4.2.3.4). Catalysed by 3-dehydroquinate synthase: aroB (L2Z93_002215).
3. 3-Dehydroquinate <=> 3-Dehydroshikimate. 3-Dehydroquinate <=> 3-Dehydroshikimate + H2O (R03084, EC 4.2.1.10). Catalysed by 3-dehydroquinate dehydratase II: aroQ (L2Z93_002210).
4. 3-Dehydroshikimate <=> Shikimate. Reaction R02413.
5. Shikimate <=> Shikimate 3-phosphate. Reaction R02412.
6. Shikimate 3-phosphate <=> 5-O-(1-Carboxyvinyl)-3-phosphoshikimate. Phosphoenolpyruvate + Shikimate 3-phosphate <=> Orthophosphate + 5-O-(1-Carboxyvinyl)-3-phosphoshikimate (R03460, EC 2.5.1.19). Catalysed by 3-phosphoshikimate 1-carboxyvinyltransferase: aroA (L2Z93_002976).
7. 5-O-(1-Carboxyvinyl)-3-phosphoshikimate <=> Chorismate. 5-O-(1-Carboxyvinyl)-3-phosphoshikimate <=> Chorismate + Orthophosphate (R01714, EC 4.2.3.5). Catalysed by chorismate synthase: aroC (L2Z93_002219).

[Ornithine biosynthesis, glutamate => ornithine (module M00028, complete in this genome)]
1. L-Glutamate <=> N-Acetyl-L-glutamate. Acetyl-CoA + L-Glutamate <=> CoA + N-Acetyl-L-glutamate (R00259, EC 2.3.1.1). Catalysed by amino-acid N-acetyltransferase: L2Z93_002374; glutamate N-acetyltransferase / amino-acid N-acetyltransferase: argJ (L2Z93_001957).
2. N-Acetyl-L-glutamate <=> N-Acetyl-L-glutamate 5-phosphate. ATP + N-Acetyl-L-glutamate <=> ADP + N-Acetyl-L-glutamate 5-phosphate (R02649, EC 2.7.2.8). Catalysed by acetylglutamate kinase: argB (L2Z93_001956).
3. N-Acetyl-L-glutamate 5-phosphate <=> N-Acetyl-L-glutamate 5-semialdehyde. N-Acetyl-L-glutamate 5-semialdehyde + Orthophosphate + NADP+ <=> N-Acetyl-L-glutamate 5-phosphate + NADPH + H+ (R03443, EC 1.2.1.38). Catalysed by N-acetyl-gamma-glutamyl-phosphate reductase: argC (L2Z93_001958).
4. N-Acetyl-L-glutamate 5-semialdehyde <=> N-Acetylornithine. N-Acetylornithine + 2-Oxoglutarate <=> N-Acetyl-L-glutamate 5-semialdehyde + L-Glutamate (R02283, EC 2.6.1.11). Catalysed by acetylornithine/N-succinyldiaminopimelate aminotransferase: L2Z93_001955.
5. N-Acetylornithine <=> L-Ornithine. N-Acetylornithine + L-Glutamate <=> L-Ornithine + N-Acetyl-L-glutamate (R02282, EC 2.3.1.35). Catalysed by glutamate N-acetyltransferase / amino-acid N-acetyltransferase: argJ.

[Citrate cycle, second carbon oxidation, 2-oxoglutarate => oxaloacetate (module M00011, complete in this genome)]
1. 2-Oxoglutarate + Enzyme N6-(lipoyl)lysine => [Dihydrolipoyllysine-residue succinyltransferase] S-succinyldihydrolipoyllysine. Reaction R00621 then R03316 or R01700.
2. [Dihydrolipoyllysine-residue succinyltransferase] S-succinyldihydrolipoyllysine => Succinyl-CoA + Enzyme N6-(dihydrolipoyl)lysine. Reaction R02570.
3. Enzyme N6-(dihydrolipoyl)lysine <=> Enzyme N6-(lipoyl)lysine. Enzyme N6-(dihydrolipoyl)lysine + NAD+ <=> Enzyme N6-(lipoyl)lysine + NADH + H+ (R07618, EC 1.8.1.4). Catalysed by dihydrolipoyl dehydrogenase: lpdA (L2Z93_003413).
  Alternative to steps 1-2: 2-Oxoglutarate <=> Succinyl-CoA. 2 Reduced ferredoxin + Succinyl-CoA + CO2 + 2 H+ <=> 2 Oxidized ferredoxin + 2-Oxoglutarate + CoA (R01197, EC 1.2.7.11, 1.2.7.3). Catalysed by 2-oxoglutarate/2-oxoacid ferredoxin oxidoreductase subunit alpha: L2Z93_002483; 2-oxoglutarate/2-oxoacid ferredoxin oxidoreductase subunit beta: L2Z93_002482.
4. Succinyl-CoA <=> Succinate. ATP + Succinate + CoA <=> ADP + Orthophosphate + Succinyl-CoA (R00405, EC 6.2.1.5). Catalysed by succinyl-CoA synthetase alpha subunit: sucD (L2Z93_000670); succinyl-CoA synthetase beta subunit: sucC (L2Z93_000669).
5. Succinate <=> Fumarate. Quinone + Succinate <=> Hydroquinone + Fumarate (R02164, EC 1.3.5.1). Catalysed by succinate dehydrogenase flavoprotein subunit: L2Z93_001569, sdhA (L2Z93_003061), L2Z93_003604; succinate dehydrogenase iron-sulfur subunit: L2Z93_001570, L2Z93_003062, L2Z93_003605; succinate dehydrogenase cytochrome b subunit: L2Z93_001568, sdhC (L2Z93_003059); succinate dehydrogenase membrane anchor subunit: L2Z93_003060.
6. Fumarate <=> (S)-Malate. Reaction R01082.
7. (S)-Malate <=> Oxaloacetate. (S)-Malate + Quinone <=> Oxaloacetate + Hydroquinone (R00361, EC 1.1.5.4). Catalysed by malate dehydrogenase (quinone): mqo (L2Z93_001185).

[Pentose phosphate pathway, oxidative phase, glucose-6P => ribulose-5P (module M00006, complete in this genome)]
1. beta-D-Glucose 6-phosphate <=> D-Glucono-1,5-lactone 6-phosphate. beta-D-Glucose 6-phosphate + NADP+ <=> D-Glucono-1,5-lactone 6-phosphate + NADPH + H+ (R02736, EC 1.1.1.363, 1.1.1.49). Catalysed by glucose-6-phosphate 1-dehydrogenase: zwf (L2Z93_001746), zwf (L2Z93_002154). Alternatively: beta-D-Glucose 6-phosphate + NAD+ <=> D-Glucono-1,5-lactone 6-phosphate + NADH + H+ (R10907, EC 1.1.1.363). Catalysed by glucose-6-phosphate 1-dehydrogenase: zwf.
2. D-Glucono-1,5-lactone 6-phosphate <=> 6-Phospho-D-gluconate. D-Glucono-1,5-lactone 6-phosphate + H2O <=> 6-Phospho-D-gluconate (R02035, EC 3.1.1.31). Catalysed by 6-phosphogluconolactonase: pgl (L2Z93_002156).
3. 6-Phospho-D-gluconate <=> D-Ribulose 5-phosphate. 6-Phospho-D-gluconate + NADP+ <=> D-Ribulose 5-phosphate + CO2 + NADPH + H+ (R01528, EC 1.1.1.44). Catalysed by 6-phosphogluconate dehydrogenase: gndA (L2Z93_003321). Alternatively: 6-Phospho-D-gluconate + NAD+ <=> D-Ribulose 5-phosphate + CO2 + NADH + H+ (R10221, EC 1.1.1.343). Catalysed by 6-phosphogluconate dehydrogenase: gndA.

[Biotin biosynthesis, pimeloyl-ACP/CoA => biotin (module M00123, complete in this genome)]
1. Pimeloyl-[acyl-carrier protein] <=> 8-Amino-7-oxononanoate. Pimeloyl-[acyl-carrier protein] + L-Alanine <=> 8-Amino-7-oxononanoate + Acyl-carrier protein + CO2 (R10124, EC 2.3.1.47). Catalysed by 8-amino-7-oxononanoate synthase: L2Z93_002071.
2. New starting compound: Pimeloyl-CoA <=> 8-Amino-7-oxononanoate. Pimeloyl-CoA + L-Alanine <=> 8-Amino-7-oxononanoate + CoA + CO2 (R03210, EC 2.3.1.47). Catalysed by 8-amino-7-oxononanoate synthase: L2Z93_002071.
3. 8-Amino-7-oxononanoate <=> 7,8-Diaminononanoate. S-Adenosyl-L-methionine + 8-Amino-7-oxononanoate <=> S-Adenosyl-4-methylthio-2-oxobutanoate + 7,8-Diaminononanoate (R03231, EC 2.6.1.62). Catalysed by adenosylmethionine---8-amino-7-oxononanoate aminotransferase: L2Z93_002072.
4. 7,8-Diaminononanoate <=> Dethiobiotin. ATP + 7,8-Diaminononanoate + CO2 <=> ADP + Orthophosphate + Dethiobiotin (R03182, EC 6.3.3.3). Catalysed by dethiobiotin synthetase: bioD (L2Z93_002070).
5. Dethiobiotin <=> Biotin. Dethiobiotin + Sulfur donor + 2 S-Adenosyl-L-methionine + 2 e- + 2 H+ <=> Biotin + 2 L-Methionine + 2 5'-Deoxyadenosine (R01078, EC 2.8.1.6). Catalysed by biotin synthase: bioB (L2Z93_002068).

[Pyrimidine deoxyribonucleotide biosynthesis, UDP => dTTP (module M00938, complete in this genome)]
1. UDP <=> dUDP. Reaction R02018 (nrdE, nrdF), as in step 7 of module M00053.
2. dUDP <=> dUTP. Reaction R02331 (ndk), as in step 8 of module M00053.
3. dUTP <=> dUMP. dUTP + H2O <=> dUMP + Diphosphate (R02100, EC 3.6.1.23). Catalysed by dUTP diphosphatase: dut (L2Z93_002307).
4. dUMP <=> dTMP. 5,10-Methylenetetrahydrofolate + dUMP + NADPH + H+ <=> Tetrahydrofolate + dTMP + NADP+ (R06613, EC 2.1.1.148). Catalysed by thymidylate synthase (FAD): thyX (L2Z93_002379).
5. dTMP <=> dTDP. Reaction R02094.
6. dTDP <=> dTTP. ATP + dTDP <=> ADP + dTTP (R02093, EC 2.7.4.6). Catalysed by nucleoside-diphosphate kinase: ndk.

[UDP-MurNAc biosynthesis, Fru-6P => UDP-MurNAc (module M00995, complete in this genome)]
1. D-Fructose 6-phosphate <=> D-Glucosamine 6-phosphate. L-Glutamine + D-Fructose 6-phosphate <=> L-Glutamate + D-Glucosamine 6-phosphate (R00768, EC 2.6.1.16). Catalysed by glutamine---fructose-6-phosphate transaminase (isomerizing): glmS (L2Z93_003129).
2. D-Glucosamine 6-phosphate <=> alpha-D-Glucosamine 1-phosphate. alpha-D-Glucosamine 1-phosphate <=> D-Glucosamine 6-phosphate (R02060, EC 5.4.2.10). Catalysed by phosphoglucosamine mutase: glmM (L2Z93_003164).
3. alpha-D-Glucosamine 1-phosphate <=> N-Acetyl-alpha-D-glucosamine 1-phosphate. Acetyl-CoA + alpha-D-Glucosamine 1-phosphate <=> CoA + N-Acetyl-alpha-D-glucosamine 1-phosphate (R05332, EC 2.3.1.157). Catalysed by bifunctional UDP-N-acetylglucosamine pyrophosphorylase / glucosamine-1-phosphate N-acetyltransferase: glmU (L2Z93_000743).
4. N-Acetyl-alpha-D-glucosamine 1-phosphate <=> UDP-N-acetyl-alpha-D-glucosamine. UTP + N-Acetyl-alpha-D-glucosamine 1-phosphate <=> Diphosphate + UDP-N-acetyl-alpha-D-glucosamine (R00416, EC 2.7.7.23). Catalysed by bifunctional UDP-N-acetylglucosamine pyrophosphorylase / glucosamine-1-phosphate N-acetyltransferase: glmU.
5. UDP-N-acetyl-alpha-D-glucosamine <=> UDP-N-acetyl-3-(1-carboxyvinyl)-D-glucosamine. Phosphoenolpyruvate + UDP-N-acetyl-alpha-D-glucosamine <=> UDP-N-acetyl-3-(1-carboxyvinyl)-D-glucosamine + Orthophosphate (R00660, EC 2.5.1.7). Catalysed by UDP-N-acetylglucosamine 1-carboxyvinyltransferase: murA (L2Z93_001014).
6. UDP-N-acetyl-3-(1-carboxyvinyl)-D-glucosamine <=> UDP-N-acetylmuramate. Reaction R03191 or R03192.

[GABA (gamma-Aminobutyrate) shunt (module M00027, complete in this genome)]
1. L-Glutamate <=> 4-Aminobutanoate. L-Glutamate <=> 4-Aminobutanoate + CO2 (R00261, EC 4.1.1.15). Catalysed by glutamate decarboxylase: L2Z93_003125.
2. 4-Aminobutanoate <=> Succinate semialdehyde. 4-Aminobutanoate + 2-Oxoglutarate <=> Succinate semialdehyde + L-Glutamate (R01648, EC 2.6.1.19). Catalysed by 4-aminobutyrate aminotransferase / (S)-3-amino-2-methylpropionate transaminase / 5-aminovalerate transaminase: gabT (L2Z93_000144), gabT (L2Z93_001582), gabT (L2Z93_002245).
3. Succinate semialdehyde <=> Succinate. Succinate semialdehyde + NAD+ + H2O <=> Succinate + NADH + H+ (R00713, EC 1.2.1.16). Catalysed by succinate-semialdehyde dehydrogenase / glutarate-semialdehyde dehydrogenase: L2Z93_000662, L2Z93_003447. Alternatively: Succinate semialdehyde + NADP+ + H2O <=> Succinate + NADPH + H+ (R00714, EC 1.2.1.16, 1.2.1.79). Catalysed by succinate-semialdehyde dehydrogenase / glutarate-semialdehyde dehydrogenase: L2Z93_000662, L2Z93_003447.

[Methionine degradation (module M00035, complete in this genome)]
1. L-Methionine <=> S-Adenosyl-L-methionine. Orthophosphate + Diphosphate + S-Adenosyl-L-methionine <=> ATP + L-Methionine + H2O (R00177, EC 2.5.1.6). Catalysed by S-adenosylmethionine synthetase: metK (L2Z93_002191).
2. S-Adenosyl-L-methionine <=> S-Adenosyl-L-homocysteine. S-Adenosyl-L-methionine + DNA cytosine <=> S-Adenosyl-L-homocysteine + 5-Methylcytosine in DNA (R04858, EC 2.1.1.37). Catalysed by DNA (cytosine-5)-methyltransferase 1: L2Z93_002831.
3. S-Adenosyl-L-homocysteine <=> L-Homocysteine. S-Adenosyl-L-homocysteine + H2O <=> Adenosine + L-Homocysteine (R00192, EC 3.13.2.1). Catalysed by adenosylhomocysteinase: ahcY (L2Z93_002992).
4. L-Serine + L-Homocysteine <=> L-Cystathionine. L-Serine + L-Homocysteine <=> L-Cystathionine + H2O (R01290, EC 4.2.1.22). Catalysed by cystathionine beta-synthase: L2Z93_000787.

[Glycine cleavage system (module M00621, complete in this genome)]
1. Glycine + Lipoylprotein <=> [Protein]-S8-aminomethyldihydrolipoyllysine + CO2 (R03425, EC 1.4.4.2). Catalysed by glycine cleavage system P protein (glycine dehydrogenase): gcvP (L2Z93_001682).
2. [Protein]-S8-aminomethyldihydrolipoyllysine + Tetrahydrofolate <=> Dihydrolipoylprotein + 5,10-Methylenetetrahydrofolate + Ammonia (R04125, EC 2.1.2.10). Catalysed by glycine cleavage system T protein (aminomethyltransferase): gcvT (L2Z93_001390).
3. Dihydrolipoylprotein <=> Lipoylprotein. Dihydrolipoylprotein + NAD+ <=> Lipoylprotein + NADH + H+ (R03815, EC 1.8.1.4). Catalysed by dihydrolipoyl dehydrogenase: lpdA.
